Gallimonas_sp944367465_corn_gapFilled_adapted (ParkinsonLab/Chicken_microbiome): gluconeogenesis I
Organism: an organism or community that the file does not name
12 reactions and 3 genes.

reaction | equation | compartment | EC | gene rule | PMID
rxn00549_c0: D-Fructose-1,6-bisphosphate 1-phosphohydrolase | H2O + D-fructose-1,6-bisphosphate → Phosphate + D-fructose-6-phosphate | cytosol | 3.1.3.11 | k141_156_1587_61 | -
rxn00558_c0: D-glucose-6-phosphate aldose-ketose-isomerase | D-glucose-6-phosphate ⇌ D-fructose-6-phosphate | cytosol | 5.3.1.9 | k141_1037_1611_328 | -
rxn02380_c0: beta-D-Glucose 6-phosphate ketol-isomerase | beta-D-Glucose 6-phosphate ⇌ D-fructose-6-phosphate | cytosol | 5.3.1.9 | k141_1037_1611_328 | -
rxn00786_c0: D-fructose-1,6-bisphosphate D-glyceraldehyde-3-phosphate-lyase (glycerone-phosphate-forming) | D-fructose-1,6-bisphosphate ⇌ Glyceraldehyde3-phosphate + Glycerone-phosphate | cytosol | 4.1.2.13, 4.1.2.7 | - | -
rxn01334_c0: Sedoheptulose 1,7-bisphosphate D-glyceraldehyde-3-phosphate-lyase | Sedoheptulose 1,7-bisphosphate ⇌ D-Erythrose4-phosphate + Glycerone-phosphate | cytosol | 4.1.2.13, 4.1.2.7 | - | -
rxn01870_c0: D-Fructose 1-phosphate D-glyceraldehyde-3-phosphate-lyase | D-fructose-1-phosphate ⇌ D-Glyceraldehyde + Glycerone-phosphate | cytosol | 4.1.2.13, 4.1.2.7 | - | -
rxn15116_c0: beta-D-fructose-1,6-bisphosphate D-glyceraldehyde-3-phosphate-lyase (glycerone-phosphate-forming) | 1,6-di-O-phosphonato-beta-D-fructofuranose ⇌ Glyceraldehyde3-phosphate + Glycerone-phosphate | cytosol | 4.1.2.13, 4.1.2.7 | - | -
rxn01106_c0: 2-Phospho-D-glycerate 2,3-phosphomutase | 2-Phospho-D-glycerate ⇌ 3-Phosphoglycerate | cytosol | 5.4.2.12 | k141_495_6516_5317 | -
rxn01977_c0: alpha-D-Glucose 6-phosphate ketol-isomerase | D-glucose-6-phosphate ⇌ beta-D-Glucose 6-phosphate | cytosol | 5.3.1.9 | k141_1037_1611_328 | -
rxn15364_c0: alpha-D-Glucose 6-phosphate ketol-isomerase | 6-O-phosphonato-alpha-D-glucopyranose ⇌ 6-O-phosphonato-beta-D-fructofuranose | cytosol | 5.3.1.9 | k141_1037_1611_328 | -
rxn15494_c0: beta-D-Fructose 1,6-bisphosphate 1-phosphohydrolase | H2O + 1,6-di-O-phosphonato-beta-D-fructofuranose → Phosphate + 6-O-phosphonato-beta-D-fructofuranose | cytosol | 3.1.3.11 | k141_156_1587_61 | -
rxn33589_c0: Fructose-bisphosphatase | H2O + 1,6-di-O-phosphonato-beta-D-fructofuranose → Phosphate + D-fructose-6-phosphate | cytosol | 3.1.3.11 | k141_156_1587_61 | -

Genes: k141_156_1587_61, k141_1037_1611_328, k141_495_6516_5317